SRR9205720.asm1 (Gibbons-Lab/2021_microbiome_course_data): Fructose and mannose metabolism
Organism: an organism or community that the file does not name
8 reactions and 11 genes.
The model file names no subsystems; reactions are grouped by the subsystem or pathway that their identifiers have in BiGG, VMH, KEGG or MetaCyc, so a group may be only a fragment of its pathway.

1. A6PAG
   ATP + D-Galactose => ADP + D-Galactose 6-phosphate + H+  (cytosol)
   Genes: k141_53_28

2. A6PAG2
   ATP + Beta D-Galactose => ADP + D-Galactose 6-phosphate + H+  (cytosol)
   Genes: k141_53_28

3. CD6P
   CTP + D-Fructose 6-phosphate => CDP + D-Fructose 1,6-bisphosphate + H+  (cytosol)
   Genes: k141_34_128

4. D Fructose 1 phosphate D glyceraldehyde 3 phosphate lyase, EC 4.1.2.13
   D-Fructose 1-phosphate <=> Dihydroxyacetone phosphate + D-Glyceraldehyde  (cytosol)
   Genes: k141_113_39

5. ID6P
   D-Fructose 6-phosphate + ITP => D-Fructose 1,6-bisphosphate + H+ + IDP  (cytosol)
   Genes: k141_34_128

6. Mannose 1 phosphate guanylyltransferase, EC 2.7.7.13
   GTP + H+ + D-Mannose 1-phosphate => GDP-D-mannose + Diphosphate  (cytosol)
   Genes: k141_113_96 or k141_24_61 or k141_69_121 or k141_69_154

7. D sorbitol dehydrogenase  D fructose producing, EC 1.1.1.14, 1.1.1.15
   NAD+ + D-Sorbitol => D-Fructose + H+ + NADH  (cytosol)
   Genes: k141_31_92 or k141_4_410 or k141_60_8 or k141_62_237

8. UTP:D-fructose-6-phosphate 1-phosphotransferase EC:2.7.1.11
   D-Fructose 6-phosphate + UTP => D-Fructose 1,6-bisphosphate + H+ + UDP  (cytosol)
   Genes: k141_34_128